Glutathione metabolism in Candidatus Gastranaerophilales sp3 (metagenomic species pangenome msp_0897)
Subsystem of Gut microbiome atlas model msp_0897, a genome-scale metabolic model of Candidatus Gastranaerophilales sp3 (metagenomic species pangenome msp_0897). It holds 7 reactions.
The model file names no subsystems; reactions are grouped by the subsystem or pathway that their identifiers have in BiGG, VMH, KEGG or MetaCyc, so a group may be only a fragment of its pathway.

1. membrane alanyl aminopeptidase, EC 3.4.11.2, 3.4.11.1, 3.4.11.23, 3.4.13.3
   H2O + Cys-Gly <=> Glycine + L-Cysteine  (cytosol)

2. gamma-L-Glutamyl-L-cysteine:glycine ligase (ADP-forming), EC 6.3.2.3
   ATP + Glycine + gamma-Glutamylcysteine => ADP + Phosphate + GSH + H+  (cytosol)

3. Glutathione:hydrogen-peroxide oxidoreductase, EC 1.11.1.9
   H2O2 + 2 GSH => 2 H2O + Oxidized glutathione  (cytosol)

4. L-Glutamate:L-cysteine gamma-ligase (ADP-forming), EC 6.3.2.2
   ATP + L-Glutamate + L-Cysteine => ADP + Phosphate + H+ + gamma-Glutamylcysteine  (cytosol)

5. S-adenosylmethioninamine:cadaverine 3-aminopropyltransferase, EC 2.5.1.16
   S-Adenosylmethioninamine + Cadaverine => H+ + 5-Methylthioadenosine + Aminopropylcadaverine  (cytosol)

6. 2'-deoxyribonucleoside-diphosphate:tryparedoxin-disulfide, EC 1.17.4.1
   H2O + 2'-Deoxyribonucleoside diphosphate + Tryparedoxin disulfide => 2 H+ + Ribonucleoside diphosphate + Tryparedoxin  (cytosol)

7. 2'-deoxyribonucleoside-diphosphate:trypanothione-disulfide, EC 1.17.4.1
   TSH + Ribonucleoside diphosphate => H2O + TSST + 2'-Deoxyribonucleoside diphosphate  (cytosol)